Clostridium_thermocellum_DSM_1313_SEED_model (marcelo-nd/bacarena_DF): Anthocyanin biosynthesis
Organism: Acetivibrio thermocellus DSM 1313
6 reactions and 1 gene.
The model file names no subsystems; reactions are grouped by the subsystem or pathway that their identifiers have in BiGG, VMH, KEGG or MetaCyc, so a group may be only a fragment of its pathway.

reaction | equation | compartment | EC | gene rule | PMID
rxn07670_c0: hydroxycinnamoyl CoA anthocyanidin 3 5 diglucoside 5 O glucoside 6 O hydroxycinnamoyltransferase | 4-Coumaroyl-CoA + Pelargonin <-> CoA + Pelargonidin 3-O-beta-D-glucoside 5-O-(6-coumaroyl-beta-D-glucoside) | cytosol_0 | 2.3.1.153 | fig|637887.3.peg.235 | -
rxn07721_c0: hydroxycinnamoyl CoA anthocyanidin 3 5 diglucoside 5 O glucoside 6 O hydroxycinnamoyltransferase | Caffeoyl-CoA + Cyanin <-> CoA + Cyanidin 3-glucoside 5-caffeoylglucoside | cytosol_0 | 2.3.1.153 | fig|637887.3.peg.235 | -
rxn07734_c0: hydroxycinnamoyl CoA anthocyanidin 3 5 diglucoside 5 O glucoside 6 O hydroxycinnamoyltransferase | Caffeoyl-CoA + Delphin <-> CoA + Delphinidin 3-glucoside 5-caffoyl-glucoside | cytosol_0 | 2.3.1.153 | fig|637887.3.peg.235 | -
rxn07673_c0: hydroxycinnamoyl CoA anthocyanidin 3 5 diglucoside 5 O glucoside 6 O hydroxycinnamoyltransferase | 4-Coumaroyl-CoA + Delphin <-> CoA + Delphinidin 3-O-beta-D-glucoside 5-O-(6-coumaroyl-beta-D-glucoside) | cytosol_0 | 2.3.1.153 | fig|637887.3.peg.235 | -
rxn07720_c0: hydroxycinnamoyl CoA anthocyanidin 3 5 diglucoside 5 O glucoside 6 O hydroxycinnamoyltransferase | Caffeoyl-CoA + Pelargonin <-> CoA + Pelargonidin 3-glucoside 5-caffeoylglucoside | cytosol_0 | 2.3.1.153 | fig|637887.3.peg.235 | -
rxn07672_c0: hydroxycinnamoyl CoA anthocyanidin 3 5 diglucoside 5 O glucoside 6 O hydroxycinnamoyltransferase | 4-Coumaroyl-CoA + Cyanin <-> CoA + Cyanidin 3-O-beta-D-glucoside 5-O-(6-coumaroyl-beta-D-glucoside) | cytosol_0 | 2.3.1.153 | fig|637887.3.peg.235 | -